M14_S347.asm1 (Gibbons-Lab/2023_cdiff_venturelli): Cofactor and Prosthetic Group Metabolism
Organism: an organism or community that the file does not name
8 reactions and 5 genes.
The model file names no subsystems; reactions are grouped by the subsystem or pathway that their identifiers have in BiGG, VMH, KEGG or MetaCyc, so a group may be only a fragment of its pathway.

reaction | equation | compartment | EC | gene rule | PMID
HMPK1_1: Hydroxymethylpyrimidine kinase (ATP) | 4-Amino-5-hydroxymethyl-2-methylpyrimidine + ATP => 4-Amino-2-methyl-5-phosphomethylpyrimidine + ADP + H+ | cytosol | - | - | -
LIPATPT_2: Lipoate-ATP adenylate transferase | ATP + H+ + Lipoate => Lipoyl-AMP + Diphosphate | cytosol | - | M14_S347_k141_108_177 | -
SMIA1: Staphyloferrin A Mediated Iron Acquisition | Fe2+ + Staphyloferrin A <=> Iron bound extracellular staphyloferrin A | extracellular space | - | M14_S347_k141_207_3 | -
SMIB1: Staphyloferrin B Mediated Iron Acquisition | Fe2+ + Staphyloferrin B <=> Iron bound extracellular staphyloferrin B | extracellular space | - | M14_S347_k141_207_3 | -
SUCBZL_1: O-succinylbenzoate-CoA ligase | ATP + Coenzyme A + O-Succinylbenzoate => AMP + Diphosphate + O-Succinylbenzoyl-CoA | cytosol | - | - | -
THIORDXi: Hydrogen peroxide reductase (thioredoxin) | Hydrogen peroxide + Reduced thioredoxin => 2 H2O + Oxidized thioredoxin | cytosol | 1.11.1.15, 1.11.1.16 | M14_S347_k141_189_30 or M14_S347_k141_59_62 | -
GCVHADPr: GcvH-L complex ADP ribosylation | N-Lipoyl gcvh-L protein + Nicotinamide adenine dinucleotide => N-Lipoyl ADP-ribose gcvh-L protein + Nicotinamide | cytosol | - | - | -
GCVHRADPr: GcvH-L complex reverse ADP ribosylation | N-Lipoyl ADP-ribose gcvh-L protein + H2O => ADPribose + N-Lipoyl gcvh-L protein + H+ | cytosol | - | M14_S347_k141_24_93 | -

Genes: M14_S347_k141_24_93, M14_S347_k141_108_177, M14_S347_k141_207_3, M14_S347_k141_189_30, M14_S347_k141_59_62